L-alanine biosynthesis II in an organism or community that the file does not name
Subsystem of Core_model_1_0_0_alpha (Subasree514/Flux_Simulations), a genome-scale metabolic model of an organism or community that the file does not name. It holds 3 reactions.

1. ALANINE-AMINOTRANSFERASE-RXN:Alanine aminotransferase, EC 2.6.1.2
   2-KETOGLUTARATE + L-ALPHA-ALANINE ⇌ L-Glutamate + Pyruvate  (cytoplasm)

2. ALANINE-AMINOTRANSFERASE-RXN:Alanine aminotransferase, EC 2.6.1.2
   2-KETOGLUTARATE + L-ALPHA-ALANINE ⇌ Pyruvate + L-Glutamate  (mitochondrion)

3. ALANINE-AMINOTRANSFERASE-RXN:Alanine aminotransferase, EC 2.6.1.2
   L-ALPHA-ALANINE + 2-KETOGLUTARATE ⇌ L-Glutamate + Pyruvate  (peroxisome)